SRR9274671.asm1 (Gibbons-Lab/2021_microbiome_course_data): genome-scale metabolic model of an organism or community that the file does not name
File SRR9274671.asm1.xml.gz in the GitHub repository Gibbons-Lab/2021_microbiome_course_data.
Description: This model was built with CarveMe version 1.5.1

The model has 2232 reactions, 1426 metabolites and 540 genes. Metabolites by compartment: cytosol 973, extracellular space 228, periplasm 225.
The model file names no subsystems; reactions are grouped by the subsystem or pathway that their identifiers have in BiGG, VMH, KEGG or MetaCyc, so a group may be only a fragment of its pathway.

Subsystems (reactions, genes):
- Exchange and demand reactions: 227, 0
- Transport, Inner Membrane: 204, 94
- Transport: 164, 110
- Alternate Carbon Metabolism: 107, 72
- Cofactor and Prosthetic Group Biosynthesis: 103, 70
- Glycerophospholipid metabolism: 94, 9
- Nucleotide Salvage Pathway: 83, 45
- Transport, Outer Membrane Porin: 78, 1
- PHAs Metabolism: 73, 1
- Fatty Acid Metabolism: 65, 12
- Cell Envelope Biosynthesis: 48, 22
- Transport, extracellular: 45, 28
- Inorganic Ion Transport and Metabolism: 45, 36
- Reactions with no subsystem: 43, 28
- Amino Acid Metabolism: 40, 24
- Membrane Lipid Metabolism: 34, 4
- Arginine and proline metabolism: 32, 20
- Purine and Pyrimidine Biosynthesis: 28, 32
- Methionine Metabolism: 28, 19
- Murein Recycling: 26, 9
- Glycolysis / Gluconeogenesis: 23, 25
- Tyrosine, Tryptophan, and Phenylalanine Metabolism: 22, 24
- Transport, Outer Membrane: 20, 0
- Valine, leucine, and isoleucine metabolism: 20, 16
- Amino acids and related molecules: 18, 10
- Cofactor and Prosthetic Group Metabolism: 18, 15
- Histidine metabolism: 17, 13
- Threonine and Lysine Metabolism: 16, 20
- Pyruvate metabolism: 14, 14
- Nucleotide Metabolism: 14, 14
- Pentose phosphate pathway: 14, 12
- Cysteine Metabolism: 13, 12
- Butanoate metabolism: 13, 8
- Citric Acid Cycle: 13, 15
- Oxidative Phosphorylation: 13, 18
- Starch and sucrose metabolism: 13, 11
- Folate Metabolism: 13, 13
- ATP-driven transport: 12, 13
- Purine metabolism: 11, 9
- Alternate Carbon and Nitrogen source, Amines and Polyamines Metabolism: 11, 1
- Glycine and Serine Metabolism: 10, 14
- Carbohydrates and related molecules: 10, 6
- Xenobiotic tolerance: 10, 1
- Murein Biosynthesis: 9, 4
- Polyprenyl Metabolism: 8, 3
- Metabolite Repair: 8, 1
- Nucleotides and nucleic acids: 8, 3
- Alanine and Aspartate Metabolism: 7, 12
- Glycine, serine and threonine metabolism: 7, 8
- Secondary transporters: 7, 4
- Fatty acid activation: 7, 6
- Lipid Metabolism: 7, 3
- Glutamate metabolism: 7, 12
- Transport, ABC system: 6, 9
- Fructose and mannose metabolism: 6, 5
- Nitrogen metabolism: 6, 3
- Pyrimidine metabolism: 6, 5
- Iron uptake and metabolism: 6, 3
- Lysine metabolism: 5, 4
- Transport of unknown mechanism: 5, 0
- Redox Metabolism: 5, 5
- Aromatic Compound degradation: 5, 2
- Pyrimidine catabolism: 5, 4
- Folate biosynthesis: 5, 3
- Valine, leucine and isoleucine degradation: 5, 3
- Thiamine metabolism: 4, 2
- Methylglyoxal Metabolism: 4, 9
- Transport, solvent extrusion: 4, 2
- Glyoxylate and dicarboxylate metabolism: 4, 4
- Glyoxylate Metabolism: 4, 3
- Sterol Biosynthesis: 4, 1
- Fatty acid synthesis: 4, 1
- Xylan Metabolism: 4, 2
- Anaplerotic Reactions: 4, 5
- Central Metabolism: 3, 3
- Alanine, aspartate and glutamate metabolism: 3, 2
- Aromatic Compounds Degradation, B Ketoadipate pathway: 3, 2
- Amino acid metabolism: Valine, Leucine and Isoleucine biosynthesis: 3, 3
- Riboflavin metabolism: 3, 2
- Nucleotides: 3, 1
- Purine metabolism (De novo): 3, 4
- Nicotinate and nicotinamide metabolism: 3, 2
- NAD Metabolism: 3, 2
- Lipids: 3, 1
- Fatty Acid Degradation: 3, 7
- Phosphate and sulfur: 3, 0
- PEP-dependent transporter: 3, 2
- Galactose metabolism: 3, 2
- Carbohydrate Metabolism: 3, 1
- Vitamins and Cofactor Biosynthesis: 3, 1
- Vitamin B6 metabolism: 3, 1
- Cell Wall/Membrane/Envelope Metabolism: 3, 2
- Ubiquinone and other terpenoid-quinone biosynthesis: 2, 0
- Pentose and glucuronate interconversions: 2, 2
- Selenoamino acid metabolism: 2, 2
- Lysine biosynthesis: 2, 2
- Stickland Reaction: 2, 2
- Glycerolipid metabolism: 2, 7
- Tryptophan metabolism: 2, 5
- Lysine degradation: 2, 0
- Other Amino Acid Metabolism: 2, 4
- One carbon pool by folate: 2, 1
- Alternate Carbon, Ascorbate and Aldarate Metabolism: 2, 1
- Cholesterol metabolism: 2, 2
- Energy Production and Conversion: 2, 1
- Glucan Metabolism: 2, 2
- Mannan Metabolism: 2, 0
- Terpenoid backbone biosynthesis: 2, 1
- Inositol phosphate metabolism: 2, 1
- Propanoate metabolism: 2, 2
- Sulfur metabolism: 2, 0
- Channel-type facilitator: 2, 1
- Biomass and maintenance functions: 2, 1
- TCA cycle: 2, 3
- Phosphonate and phosphate metabolism: 2, 1
- Inorganic polyphosphates metabolism: 2, 1
- Aminosugar metabolism: 2, 2
- 1 2 Propanediol Catabolism: 1, 0
- Pantothenate and CoA biosynthesis: 1, 0
- Benzoate degradation: 1, 0
- Urea cycle and metabolism of amino groups: 1, 1
- Aromatic Acid Breakdown: 1, 1
- Aminosugars metabolism: 1, 1
- Glycolysis/Gluconeogensis/Butanoate metabolism: 1, 0
- Alternate Carbon, Butanediol Metabolism: 1, 1
- Pyruvate Met: 1, 1
- aminophosphonate metabolism: 1, 0
- Coenzymes and prosthetic groups: 1, 1
- Amino acid metabolism: Cysteine and Methionine metabolism: 1, 1
- IMP Biosynthesis: 1, 2
- Phenylalanine, tyrosine and tryptophan biosynthesis: 1, 2
- beta-Alanine metabolism: 1, 1
- Cofactor and Prosthetic Group Biosynthesis, Pantothenate and CoA Biosynthesis: 1, 1
- Alternate Carbon and Nitrogen source, Dipeptide Metabolism: 1, 1
- Cell Envelope Biosynthesis, Cellulose Metabolism: 1, 1
- Carbon metabolism: 1, 0
- Alternate Carbon and Nitrogen source, D Amino acids Metabolism: 1, 0
- Alternate Carbon and Nitrogen source, Ectoine Metabolism: 1, 1
- Methionine Salvage: 1, 0
- Membrane bioenergetics: 1, 0
- Glutathione metabolism: 1, 1
- Hydrogen production: 1, 0
- Phenylacetyl-CoA pathway: 1, 1
- Sulfite metabolism: 1, 0
- Citrate cycle (TCA cycle): 1, 1
- Fatty acid elongation: 1, 1
- L-alpha-aminoadipic acid (L-AAA) biosynthesis: 1, 0
- Laminarine Metabolism: 1, 2
- Alternate Carbon: 1, 1
- Cysteine and methionine metabolism: 1, 0
- Other: 1, 0
- Nitrite metabolism: 1, 1
- ORN transport: 1, 1
- Glycolysis: 1, 0
- Phenylalanine metabolism: 1, 0
- Aromatic Compounds Degradation, Phenylacetyl CoA Catabolom: 1, 0
- Pyruvate metabolism/TCA Reactions: 1, 1
- Calvin cycle/Pentose phosphate pathway: 1, 1
- Translation: 1, 2
- Raffinose Metabolism: 1, 1
- Alternate Carbon source: 1, 1
- Oxidoreduction of electron transfer metabolites: 1, 1
- Thiamin Biosynthesis: 1, 1
- Peptidoglycan Metabolism: 1, 1

Biomass reaction Biomass reaction: 0.000223 10-Formyltetrahydrofolate + 0.513689 L-Alanine + 0.000223 S-Adenosyl-L-methionine + 0.295792 L-Arginine + 0.241055 L-Asparagine + 0.241055 L-Aspartate + 54.1248 ATP + 0.005205 Calcium + 0.005205 Chloride + 0.000576 Coenzyme A + 0.0001 Co2+ + 0.133508 CTP + 0.000709 Copper + 0.09158 L-Cysteine + 0.026166 DATP + 0.027017 DCTP + 0.027017 DGTP + 0.026166 DTTP + 0.000223 Flavin adenine dinucleotide oxidized + 0.006715 Fe2+ + 0.007808 Iron (Fe3+) + 0.26316 L-Glutamine + 0.26316 L-Glutamate + 0.612638 Glycine + 0.215096 GTP + 48.6015 H2O + 0.094738 L-Histidine + 0.290529 L-Isoleucine + 0.195193 Potassium + 0.450531 L-Leucine + 0.343161 L-Lysine + 0.153686 L-Methionine + 0.008675 Magnesium + 0.000223 5,10-Methylenetetrahydrofolate + 0.000691 Manganese + 0.0001 Menaquinol 8 + 0.001831 Nicotinamide adenine dinucleotide + 0.000447 Nicotinamide adenine dinucleotide phosphate + 0.185265 L-Phenylalanine + 0.221055 L-Proline + 0.000223 Pyridoxal 5'-phosphate + 0.000223 Riboflavin C17H20N4O6 + 0.215792 L-Serine + 0.004338 Sulfate + 0.000223 5,6,7,8-Tetrahydrofolate + 0.000223 Thiamine diphosphate + 0.253687 L-Threonine + 0.056843 L-Tryptophan + 0.137896 L-Tyrosine + 0.1 Undecaprenyl-diphospho-N-acetylmuramoyl-(N-acetylglucosamine)-L-ala-D-glu-meso-2,6-diaminopimeloyl-D-ala-D-ala + 0.144104 UTP + 0.423162 L-Valine + 0.000341 Zinc => 53.95 ADP + 53.95 H+ + 53.9457 Phosphate + 0.773903 Diphosphate